SRR9222354.asm1 (Gibbons-Lab/2021_microbiome_course_data): Reactions with no subsystem
Organism: an organism or community that the file does not name
37 reactions and 24 genes.

- Nicotinamide adenine dinucleotide - reduced + Phenylacetaldehyde <=> Nicotinamide adenine dinucleotide + Phenylethyl alcohol in the cytosol. Aryl alcohol dehydrogenase, no gene assigned.
- N6 Acetyl LL 2 6 diaminoheptanedioate + H2O + H+ => LL-2,6-Diaminoheptanedioate + Acetate in the cytosol. Acetyl diaminopimelate deacetylase, encoded by k79_39_62.
- O Acetyl L homoserine + L-Cysteine <=> Acetate + L-Cystathionine + H+ in the cytosol. Metb1 (rev), no gene assigned.
- 3'-Phosphoadenylylselenate + Reduced thioredoxin => 2 H+ + Adenosine 3',5'-bisphosphate + Selenite + Oxidized thioredoxin in the cytosol. Phosphoadenylyl selenate reductase  thioredoxin, encoded by k79_90_9 or k79_93_166.
- 5-amino-1-(5-phospho-D-ribosyl)imidazole + ATP + CO2 + H2O => 5-Carboxyamino-1-(5-phospho-D-ribosyl)imidazole + ADP + 2 H+ + Phosphate in the cytosol. Phosphoribosylaminoimidazole carboxylase, encoded by k79_83_10.
- 5-Carboxyamino-1-(5-phospho-D-ribosyl)imidazole => 5-amino-1-(5-phospho-D-ribosyl)imidazole-4-carboxylate in the cytosol. Phosphoribosylaminoimidazole carboxymutase, encoded by k79_83_11.
- ATP + Ammonia + UTP => ADP + CTP + H+ + Phosphate in the cytosol. CTP synthase (NH3), encoded by k79_62_1.
- 0.000223 10-Formyltetrahydrofolate + 0.513689 L-Alanine + 0.000223 S-Adenosyl-L-methionine + 0.295792 L-Arginine + 0.241055 L-Asparagine + 0.241055 L-Aspartate + 54.1248 ATP + 0.005205 Calcium + 0.005205 Chloride + 0.000576 Coenzyme A + 0.0001 Co2+ + 0.133508 CTP + 0.000709 Copper + 0.09158 L-Cysteine + 0.026166 DATP + 0.027017 DCTP + 0.027017 DGTP + 0.026166 DTTP + 0.000223 Flavin adenine dinucleotide oxidized + 0.006715 Fe2+ + 0.007808 Iron (Fe3+) + 0.26316 L-Glutamine + 0.26316 L-Glutamate + 0.612638 Glycine + 0.215096 GTP + 48.6015 H2O + 0.094738 L-Histidine + 0.290529 L-Isoleucine + 0.195193 Potassium + 0.450531 L-Leucine + 0.343161 L-Lysine + 0.153686 L-Methionine + 0.008675 Magnesium + 0.000223 5,10-Methylenetetrahydrofolate + 0.000691 Manganese + 0.0001 Menaquinol 8 + 0.001831 Nicotinamide adenine dinucleotide + 0.000447 Nicotinamide adenine dinucleotide phosphate + 0.185265 L-Phenylalanine + 0.221055 L-Proline + 0.000223 Pyridoxal 5'-phosphate + 0.000223 Riboflavin C17H20N4O6 + 0.215792 L-Serine + 0.004338 Sulfate + 0.000223 5,6,7,8-Tetrahydrofolate + 0.000223 Thiamine diphosphate + 0.253687 L-Threonine + 0.056843 L-Tryptophan + 0.137896 L-Tyrosine + 0.1 Undecaprenyl-diphospho-N-acetylmuramoyl-(N-acetylglucosamine)-L-ala-D-glu-meso-2,6-diaminopimeloyl-D-ala-D-ala + 0.144104 UTP + 0.423162 L-Valine + 0.000341 Zinc => 53.95 ADP + 53.95 H+ + 53.9457 Phosphate + 0.773903 Diphosphate in the cytosol. Biomass reaction, no gene assigned.
- 1,4-Dihydroxy-2-naphthoate + Nicotinamide adenine dinucleotide + All-trans-Octaprenyl diphosphate => 2-Demethylmenaquinone 8 + CO2 + Nicotinamide adenine dinucleotide - reduced + Diphosphate in the cytosol. 1 4 dihydroxy 2 naphthoate octaprenyltransferase, no gene assigned.
- N2-Formyl-N1-(5-phospho-D-ribosyl)glycinamide + 2 H+ + 5,6,7,8-Tetrahydrofolate => N1-(5-Phospho-D-ribosyl)glycinamide + H2O + 5,10-Methenyltetrahydrofolate in the cytosol. FGFT, encoded by k79_83_5.
- Fumarate + H+ + Nicotinamide adenine dinucleotide - reduced => Nicotinamide adenine dinucleotide + Succinate in the cytosol. Fumarate reductase NADH, encoded by k79_32_60.
- D-Galactose <=> Alpha D galactose in the cytosol. Aldose 1 epimerase, no gene assigned.
- Alpha D galactose + ATP => ADP + Alpha-D-Galactose 1-phosphate + H+ in the cytosol. Galactokinase, encoded by k79_48_50.
- ATP + L-Glutamate + Ammonia => ADP + L-Glutamine + Phosphate in the cytosol. Glutamine synthetase, encoded by k79_39_40.
- ATP + L-Glutamate + TRNA (Glu) => AMP + L-Glutamyl-tRNA(Glu) + Diphosphate in the cytosol. Glutamyl tRNA synthetase, encoded by k79_93_10.
- Glutaredoxin (oxidized) + 2 Reduced glutathione => Glutaredoxin (reduced) + Oxidized glutathione in the cytosol. Glutaredoxin reductase (EC 1.8.4.2), no gene assigned.
- H+ + Bicarbonate <=> Carbonic acid in the cytosol. Carboxylic acid dissociation, spontaneous (no gene).
- H2O + 4 Porphobilinogen => 4 H+ + Hydroxymethylbilane + 4 Ammonia in the cytosol. Hydroxymethylbilane synthase, encoded by k79_68_4.
- 2-C-methyl-D-erythritol 2,4-cyclodiphosphate + 2 Reduced ferredoxin + H+ => 2 Oxidized ferredoxin + 1-hydroxy-2-methyl-2-(E)-butenyl 4-diphosphate + H2O in the cytosol. 2C-methyl-D-erythritol 2,4 cyclodiphosphate dehydratase (FRDX), encoded by k79_73_43.
- Hydrogen peroxide + H+ + Nicotinamide adenine dinucleotide - reduced => 2 H2O + Nicotinamide adenine dinucleotide in the cytosol. NADH peroxidase (EC 1.11.1.1), encoded by k79_92_1 or (k79_19_17 and k79_46_1).
- 6 Reduced ferredoxin + 7 H+ + Nitrite => 6 Oxidized ferredoxin + 2 H2O + Ammonia in the cytosol. Ferredoxin-Nitrite Reductase, encoded by k79_32_54.
- H+ + Nicotinamide adenine dinucleotide - reduced + O2 => Hydrogen peroxide + Nicotinamide adenine dinucleotide in the cytosol. NADH oxidase (EC 1.6.3.1, 1.6.3.3), encoded by k79_92_1 or k79_93_173 or (k79_48_43 and k79_48_44).
- Farnesyl diphosphate + 4 Isopentenyl diphosphate => All-trans-Heptaprenyl diphosphate + 4 Diphosphate in the cytosol. Prenyl transferase, encoded by k79_91_77.
- 3-Phosphohydroxypyruvate + L-Glutamate <=> 2-Oxoglutarate + O-Phospho-L-serine in the cytosol. Phosphoserine aminotransferase, encoded by k79_83_2.
- H2O + O-Phospho-L-serine => Phosphate + L-Serine in the cytosol. O-phospho-L-serine phosphohydrolase, no gene assigned.
- L-Threonine => 2-Oxobutanoate + H+ + Ammonia in the cytosol. L-threonine deaminase, encoded by k79_93_15.
- H2O + Urea => CO2 + 2 Ammonia in the cytosol. Urease, no gene assigned.
- 4-Methyl-2-oxopentanoate + L-Tyrosine <=> 3-(4-Hydroxyphenyl)pyruvate + L-Leucine in the cytosol. Aromatic amino acid aminotransferase tyrosine, encoded by k79_76_50.
- (S)-3-Methyl-2-oxopentanoate + L-Tyrosine <=> 3-(4-Hydroxyphenyl)pyruvate + L-Isoleucine in the cytosol. Aromatic amino acid aminotransferase tyrosine, encoded by k79_76_50.
- Phenylpyruvate + L-Tyrosine <=> 3-(4-Hydroxyphenyl)pyruvate + L-Phenylalanine in the cytosol. Aromatic amino acid aminotransferase tyrosine, encoded by k79_76_50.
- Indolepyruvate + L-Tyrosine <=> 3-(4-Hydroxyphenyl)pyruvate + L-Tryptophan in the cytosol. Aromatic amino acid aminotransferase tyrosine, encoded by k79_76_50.
- Indolepyruvate + L-Phenylalanine <=> Phenylpyruvate + L-Tryptophan in the cytosol. Aromatic amino acid aminotransferase phenylalanine, encoded by k79_76_50.
- 4-Methyl-2-oxopentanoate + L-Phenylalanine <=> L-Leucine + Phenylpyruvate in the cytosol. Aromatic amino acid aminotransferase phenylalanine, encoded by k79_76_50.
- 4-Methyl-2-oxopentanoate + L-Tryptophan <=> Indolepyruvate + L-Leucine in the cytosol. Aromatic amino acid aminotransferase tryptophan, encoded by k79_76_50.
- (S)-3-Methyl-2-oxopentanoate + L-Tryptophan <=> L-Isoleucine + Indolepyruvate in the cytosol. Aromatic amino acid aminotransferase tryptophan, encoded by k79_76_50.
- (S)-3-Methyl-2-oxopentanoate + L-Phenylalanine <=> L-Isoleucine + Phenylpyruvate in the cytosol. Aromatic amino acid aminotransferase phenylalanine, encoded by k79_76_50.
- Chorismate + Ammonia => Anthranilate + H2O + Pyruvate in the cytosol. Anthranilate synthase (NH3), no gene assigned.